One subsystem of 1522315.4 (emmamglass/ProbioticsAndWomensHealth), a genome-scale metabolic model of Numidum massiliense: 3 reactions and 15 genes.
The model file names no subsystems; reactions are grouped by the subsystem or pathway that their identifiers have in BiGG, VMH, KEGG or MetaCyc, so a group may be only a fragment of its pathway.
The model names genes by KEGG entries, such as vpn:A21D_02817. These are probably homologs, not this organism's own genes.

1. rxn07486, EC 2.7.1.69
   L-Ascorbate + Protein N-pros-phosphohistidine <-> L-Ascorbate 6-phosphate + Protein histidine  (cytosol)
   Genes: vpn:A21D_02817 or bli:BL01774 or vcp:H9L18_12400 or anm:GFC28_739 or bbev:BBEV_3173 or puf:UFO1_1785 or emu:EMQU_0281 or cbo:CBO2151 or pih:UB51_09680 or blh:BaLi_c05120 or vcp:H9L18_12390 or bcir:C2I06_15950

2. L-ascorbate 6-phosphate lactonase, EC 3.1.1.-
   H2O + L-Ascorbate 6-phosphate <-> 3-keto-L-gulonate-6-phosphate  (cytosol)
   Genes: plen:EIM92_01785

3. D-Glucuronolactone:NAD+ oxidoreductase, EC 1.2.1.3
   Glucurone + 2 H2O + NAD <-> D-Glucarate + NADH + 3 H+  (cytosol)
   Genes: anx:ACH33_13110 or vig:BKP57_16000

Genes: vpn:A21D_02817, bli:BL01774, vcp:H9L18_12400, anm:GFC28_739, bbev:BBEV_3173, puf:UFO1_1785, emu:EMQU_0281, cbo:CBO2151, pih:UB51_09680, blh:BaLi_c05120, vcp:H9L18_12390, bcir:C2I06_15950, plen:EIM92_01785, anx:ACH33_13110, vig:BKP57_16000

Subsystem: Ascorbate and aldarate metabolism